Phenylpropanoid biosynthesis in Cronobacter sakazakii
Subsystem of 28141.1048 (emmamglass/ProbioticsAndWomensHealth), a genome-scale metabolic model of Cronobacter sakazakii. It holds 4 reactions and 8 genes.
The model file names no subsystems; reactions are grouped by the subsystem or pathway that their identifiers have in BiGG, VMH, KEGG or MetaCyc, so a group may be only a fragment of its pathway.
Gene identifiers with a prefix, such as noa:BKM31_32915, appear to be sequence matches in KEGG and can belong to other species.

1. Beta-D-Glucosyl-2-Coumarinate Glucohydrolase (rxn33569_c), EC 3.2.1.21
   beta-D-Glucosyl-2-coumarinate + H2O <=> 2-Coumarinate + beta-D-Glucose  (cytosol)
   Genes: noa:BKM31_32915 or csk:ES15_1350 or mfol:DXT68_14260 or enc:ECL_02390 or now:GBF35_11770

2. phenylacrylic acid decarboxylase (rxn02118_c), EC 4.1.1.-
   4-Coumarate + H+ => 4-Vinylphenol + CO2  (cytosol)
   Genes: csj:CSK29544_01801 or esa:ESA_00905

3. rxn02415 (rxn02415_c), EC 4.1.1.-
   Caffeate + H+ => 3,4-Dihydroxystyrene + CO2  (cytosol)
   Genes: csj:CSK29544_01801 or esa:ESA_00905

4. S-Adenosyl-L-Methionine:Caffeoyl-Coa 3-O-Methyltransferase (rxn33703_c), EC 2.1.1.104
   5-Hydroxyferuloyl-CoA + S-Adenosyl-L-methionine <=> Sinapoyl-CoA + S-Adenosyl-homocysteine + H+  (cytosol)
   Genes: rrs:RoseRS_2965